One subsystem of AGORA2 Escherichia coli O55 H7 str USDA 5905, a genome-scale metabolic model of Escherichia coli O55 H7 str USDA 5905, version 2.01: 36 reactions and 22 genes.

reaction | equation | compartment | EC | gene rule | PMID
Ethanolamine ammonia-lyase | Ethanolamine -> Acetaldehyde + Ammonium | cytosol | 4.3.1.7 | L241_RS11980 or L241_RS11975 | -
glucosamine-1-phosphate N-acetyltransferase | Acetyl-CoA + D-Glucosamine 1-phosphate -> N-Acetyl-D-glucosamine 1-phosphate + CoA + H+ | cytosol | 2.3.1.157 | 926030.3.2528_5_4.peg | -
glutamine synthetase (uaaAgld) | ATP + Ammonium + Undecaprenyl-diphospho-N-acetylmuramoyl-(N-acetylglucosamine)-L-alanyl-D-glutamyl-L-lysyl-D-alanyl-D-alanine -> ADP + H+ + phosphate + Undecaprenyl-diphospho-N-acetylmuramoyl-(N-acetylglucosamine)-L-alanyl-D-glutaminyl-L-lysyl-D-alanyl-D-alanine | cytosol | 6.3.1.2 | L241_RS12770 | -
3-hydroxybutyryl-CoA dehydrogenase | 3-hydroxyadipyl-CoA + NAD+ -> 2 H+ + NADH + 3-Oxoadipyl-CoA | cytosol | 1.1.1.157 | - | -
Hexadecanoyl(palmitoyl)-glycerol-3-phosphate O-acyltransferase | Glycerol 3-phosphate + fa6coa,Iso-C16:0 CoA Isohexadecanoyl-CoA <-> 1-hexadecanoyl-sn-glycerol 3-phosphate + CoA | cytosol | - | L241_RS02650 or (L241_RS28765 and L241_RS09845) | -
phosphoglucosamine mutase | D-Glucosamine 1-phosphate <-> D-Glucosamine 6-phosphate | cytosol | 5.4.2.10 | 926030.3.1780_3.peg | -
Stearoyl-glycerol-3-phosphate O-acyltransferase | Glycerol 3-phosphate + Stearoyl-CoA (n-C18:0CoA) -> 1-octadecanoyl-sn-glycerol 3-phosphate + CoA | cytosol | - | L241_RS02650 or (L241_RS28765 and L241_RS09845) | -
Tetradecanoyl-CoA(myristoyl)-glycerol-3-phosphate O-acyltransferase | Glycerol 3-phosphate + Tetradecanoyl-CoA (n-C14:0CoA) <-> 1-tetradecanoyl-sn-glycerol 3-phosphate + CoA | cytosol | - | L241_RS02650 or (L241_RS09845 and L241_RS28765) | -
dTDP-4-amino-4,6-dideoxy-D-glucose transaminase | dTDP-4-dehydro-6-deoxy-alpha-D-glucose(2-) + L-glutamate -> 2-Oxoglutarate + dTDP-4-amino-4,6-dideoxy-D-galactose | cytosol | 2.6.1.59 | L241_RS13165 | -
dTDP-4-amino-4,6-dideoxy-D-glucose acetyltransferase | Acetyl-CoA + dTDP-4-amino-4,6-dideoxy-D-galactose -> CoA + dTDP-4-acetamido-4,6-dideoxy-D-galactose + H+ | cytosol | 2.3.1.210 | L241_RS13170 | -
DTDP-4-Dehydrorhamnose 3, 5-Epimerase | dTDP-4-dehydro-6-deoxy-alpha-D-glucose(2-) -> dTDP-4-dehydro-6-deoxy-L-mannose(2-) | cytosol | 5.1.3.13 | - | -
myristoyl-lipoteichoic acid synthesis (n=24), linked, N-acetylglucosamine substituted | Myristoyllipoteichoic acid (n=24), linked, unsubstituted + 24 UDP-N-acetyl-alpha-D-glucosamine(2-) <-> 24 H+ + Myristoyllipoteichoic acid (n=24), linked, N-acetyl-D-glucosamine + 24 UDP | cytosol | 2.7.8.- | L241_RS13200 | -
palmitoyl-lipoteichoic acid synthesis (n=24), linked, N-acetylglucosamine substituted | Palmitoyllipoteichoic acid (n=24), linked, unsubstituted + 24 UDP-N-acetyl-alpha-D-glucosamine(2-) <-> 24 H+ + Palmitoyllipoteichoic acid (n=24), linked, N-acetyl-D-glucosamine + 24 UDP | cytosol | 2.7.8.- | L241_RS13200 | -
stearoyl-lipoteichoic acid synthesis (n=24), linked, N-acetylglucosamine substituted | Stearoyllipoteichoic acid (n=24), linked, unsubstituted + 24 UDP-N-acetyl-alpha-D-glucosamine(2-) <-> 24 H+ + Stearoyllipoteichoic acid (n=24), linked, N-acetyl-D-glucosamine + 24 UDP | cytosol | 2.7.8.- | L241_RS13200 | -
anteisopentadecanoyl-lipoteichoic acid synthesis (n=24), linked, N-acetylglucosamine substituted | Anteisopentadecanoyllipoteichoic acid (n=24), linked, unsubstituted + 24 UDP-N-acetyl-alpha-D-glucosamine(2-) <-> Anteisopentadecanoyllipoteichoic acid (n=24), linked, N-acetyl-D-glucosamine + 24 H+ + 24 UDP | cytosol | 2.7.8.- | L241_RS13200 | -
anteisoheptadecanoyl-lipoteichoic acid synthesis (n=24), linked, N-acetylglucosamine substituted | Anteisoheptadecanoyllipoteichoic acid (n=24), linked, unsubstituted + 24 UDP-N-acetyl-alpha-D-glucosamine(2-) <-> Anteisoheptadecanoyllipoteichoic acid (n=24), linked, N-acetyl-D-glucosamine + 24 H+ + 24 UDP | cytosol | 2.7.8.- | L241_RS13200 | -
isotetradecanoyl-lipoteichoic acid synthesis (n=24), linked, N-acetylglucosamine substituted | Isotetradecanoyllipoteichoic acid (n=24), linked, unsubstituted + 24 UDP-N-acetyl-alpha-D-glucosamine(2-) <-> 24 H+ + Isotetradecanoyllipoteichoic acid (n=24), linked, N-acetyl-D-glucosamine + 24 UDP | cytosol | 2.7.8.- | L241_RS13200 | -
isopentadecanoyl-lipoteichoic acid synthesis (n=24), linked, N-acetylglucosamine substituted | Isopentadecanoyllipoteichoic acid (n=24), linked, unsubstituted + 24 UDP-N-acetyl-alpha-D-glucosamine(2-) <-> 24 H+ + Isopentadecanoyllipoteichoic acid (n=24), linked, N-acetyl-D-glucosamine + 24 UDP | cytosol | 2.7.8.- | L241_RS13200 | -
isohexadecanoyl-lipoteichoic acid synthesis (n=24), linked, N-acetylglucosamine substituted | Isohexadecanoyllipoteichoic acid (n=24), linked, unsubstituted + 24 UDP-N-acetyl-alpha-D-glucosamine(2-) <-> 24 H+ + Isohexadecanoyllipoteichoic acid (n=24), linked, N-acetyl-D-glucosamine + 24 UDP | cytosol | 2.7.8.- | L241_RS13200 | -
isoheptadecanoyl-lipoteichoic acid synthesis (n=24), linked, N-acetylglucosamine substituted | Isoheptadecanoyllipoteichoic acid (n=24), linked, unsubstituted + 24 UDP-N-acetyl-alpha-D-glucosamine(2-) <-> 24 H+ + Isoheptadecanoyllipoteichoic acid (n=24), linked, N-acetyl-D-glucosamine + 24 UDP | cytosol | 2.7.8.- | L241_RS13200 | -
UDP-N-acetylenolpyruvoylglucosamine reductase | H+ + NADPH + UDP-N-acetyl-3-O-(1-carboxyvinyl)-D-glucosamine -> NADP+ + UDP-N-acetylmuramate | cytosol | 1.1.1.158 | L241_RS19535 | -
UDP-N-acetylmuramoyl-L-alanine synthetase | L-alanine + ATP + UDP-N-acetylmuramate -> ADP + H+ + phosphate + UDP-N-acetylmuramoyl-L-alanine | cytosol | 6.3.2.8 | L241_RS00310 | -
UDP-N-acetylmuramoyl-L-alanyl-D-glutamate synthetase | ATP + D-Glutamate + UDP-N-acetylmuramoyl-L-alanine -> ADP + H+ + phosphate + UDP-N-acetylmuramoyl-L-alanyl-D-glutamate | cytosol | 6.3.2.9 | L241_RS00325 | -
UDP-N-acetylmuramoyl-L-alanyl-D-glutamyl-meso-2,6-diaminopimelate synthetase | meso-2,6-Diaminoheptanedioate + ATP + UDP-N-acetylmuramoyl-L-alanyl-D-glutamate -> ADP + H+ + phosphate + UDP-N-acetylmuramoyl-L-alanyl-D-gamma-glutamyl-meso-2,6-diaminopimelate | cytosol | 6.3.2.13 | L241_RS00340 | -
UDP-N-acetylmuramoyl-L-alanyl-D-glutamyl-meso-2,6-diaminopimeloyl-D-alanyl-D-alanine synthetase | D-Alanyl-D-alanine + ATP + UDP-N-acetylmuramoyl-L-alanyl-D-gamma-glutamyl-meso-2,6-diaminopimelate -> ADP + H+ + phosphate + UDP-N-acetylmuramoyl-L-alanyl-D-glutamyl-meso-2,6-diaminopimeloyl-D-alanyl-D-alanine | cytosol | 6.3.2.15 | - | -
phospho-N-acetylmuramoyl-pentapeptide-transferase (meso-2,6-diaminopimelate) | Undecaprenyl phosphate + UDP-N-acetylmuramoyl-L-alanyl-D-glutamyl-meso-2,6-diaminopimeloyl-D-alanyl-D-alanine -> Undecaprenyl-diphospho-N-acetylmuramoyl-L-alanyl-D-glutamyl-meso-2,6-diaminopimeloyl-D-alanyl-D-alanine + UMP | cytosol | 2.7.8.13 | L241_RS00330 | -
UDP-N-acetylglucosamine-N-acetylmuramyl-(pentapeptide)pyrophosphoryl-undecaprenol N-acetylglucosamine transferase | UDP-N-acetyl-alpha-D-glucosamine(2-) + Undecaprenyl-diphospho-N-acetylmuramoyl-L-alanyl-D-glutamyl-meso-2,6-diaminopimeloyl-D-alanyl-D-alanine -> H+ + Undecaprenyl-diphospho-N-acetylmuramoyl-(N-acetylglucosamine)-L-ala-D-glu-meso-2,6-diaminopimeloyl-D-ala-D-ala + UDP | cytosol | 2.4.1.227 | L241_RS00315 | -
glutamine synthetase (uaagmda) | ATP + Ammonium + Undecaprenyl-diphospho-N-acetylmuramoyl-(N-acetylglucosamine)-L-ala-D-glu-meso-2,6-diaminopimeloyl-D-ala-D-ala -> ADP + H+ + phosphate + Undecaprenyl-diphospho-N-acetylmuramoyl-(N-acetylglucosamine)-L-alanyl-D-glutaminyl-meso-2,6-diaminopimeloyl-D-alanyl-D-alanine | cytosol | 6.3.1.2 | L241_RS12770 | -
Peptidoglycan subunit synthesis | Peptidoglycan polymer (n-1 subunits) + H+ + Undecaprenyl-diphospho-N-acetylmuramoyl-(N-acetylglucosamine)-L-ala-D-glu-meso-2,6-diaminopimeloyl-D-ala-D-ala -> Peptidoglycan polymer (n subunits) + CO2 + Undecaprenyl diphosphate | cytosol | - | L241_RS27745 or L241_RS16350 | -
undecaprenyl-diphosphatase | H2O + Undecaprenyl diphosphate -> H+ + phosphate + Undecaprenyl phosphate | cytosol | 3.6.1.27 | L241_RS28775 | -
UDP-N-acetylglucosamine:undecaprenylphosphate N-acetylglucosamine -1-phosphate transferase | UDP-N-acetyl-alpha-D-glucosamine(2-) + Undecaprenyl phosphate -> UMP + Undecaprenyl diphospho N-acetyl-glucosamine | cytosol | 2.7.8.33 | L241_RS13200 | -
phospho-N-acetylmuramoyl-pentapeptide-transferase (gamma-glutamate) | UDP-N-acetylmuramoyl-L-alanyl-gamma-D-glutamyl-L-lysyl-D-alanyl-D-alanine + Undecaprenyl phosphate -> Undecaprenyl-diphospho-N-acetylmuramoyl-L-alanyl-gamma-D-glutamyl-L-lysyl-D-alanyl-D-alanine + UMP | cytosol | 2.7.8.13 | L241_RS00330 | -
UDP-N-acetylglucosamine-N-acetylmuramyl-(pentapeptide)pyrophosphoryl-undecaprenol N-acetylglucosamine transferase | Undecaprenyl-diphospho-N-acetylmuramoyl-L-alanyl-gamma-D-glutamyl-L-lysyl-D-alanyl-D-alanine + UDP-N-acetyl-alpha-D-glucosamine(2-) -> H+ + Undecaprenyl-diphospho-N-acetylmuramoyl-(N-acetylglucosamine)-L-alanyl-gamma-D-glutamyl-L-lysyl-D-alanyl-D-alanine + UDP | cytosol | 2.4.1.227 | L241_RS00315 | -
glutamine synthetase (uaaGgla) | ATP + Ammonium + Undecaprenyl-diphospho-N-acetylmuramoyl-(N-acetylglucosamine)-L-alanyl-gamma-D-glutamyl-L-lysyl-D-alanyl-D-alanine -> ADP + H+ + phosphate + Undecaprenyl-diphospho-N-acetylmuramoyl-(N-acetylglucosamine)-L-alanyl-D-isoglutaminyl-L-lysyl-D-alanyl-D-alanine | cytosol | 6.3.1.2 | L241_RS12770 | -
Undecaprenyl diphosphate synthase | Farnesyl diphosphate + 8 Isopentenyl diphosphate -> 8 Diphosphate + Undecaprenyl diphosphate | cytosol | 2.5.1.31 | L241_RS16480 | -
URFGTT | 2-Octaprenyl-6-methoxy-1,4-benzoquinone + S-Adenosyl-L-methionine -> 2-Octaprenyl-3-methyl-6-methoxy-1,4-benzoquinone + S-Adenosyl-L-homocysteine + H+ | cytosol | 2.1.1.- | 926030.3.2625_13.peg | -

Genes: L241_RS13200, L241_RS11980, L241_RS11975, 926030.3.2528_5_4.peg, L241_RS12770, L241_RS02650, L241_RS28765, L241_RS09845, L241_RS00330, L241_RS27745, L241_RS16350, 926030.3.1780_3.peg, L241_RS13170, L241_RS13165, L241_RS00340, L241_RS00315, L241_RS00325, L241_RS00310, L241_RS19535, L241_RS28775, L241_RS16480, 926030.3.2625_13.peg

Subsystem: Cell wall biosynthesis